model (nauvalrajwaa/GSMM_builder): Glutamate metabolism
Organism: Escherichia coli str. K-12 substr. MG1655
7 reactions and 14 genes.
The model file names no subsystems; reactions are grouped by the subsystem or pathway that their identifiers have in BiGG, VMH, KEGG or MetaCyc, so a group may be only a fragment of its pathway.

- L-Glutamine + H2O -> L-Glutamate + Ammonium in the periplasm. Glutaminase (EC 1.4.1.13, 1.4.7.1, 3.5.1.2, 3.5.1.38, 4.3.3.6, 6.3.4.2, 6.3.5.2, 6.3.5.4, 6.3.5.5), encoded by ansB [b2957].
- ATP + L-Glutamate + Ammonium -> ADP + L-Glutamine + H+ + Phosphate in the cytosol. Glutamine synthetase (EC 6.3.1.2), encoded by puuA [b1297] or glnA [b3870].
- L-Glutamine + H2O -> L-Glutamate + Ammonium in the cytosol. Glutaminase (EC 1.4.1.13, 1.4.7.1, 3.5.1.2, 3.5.1.38, 4.3.3.6, 6.3.4.2, 6.3.5.2, 6.3.5.4, 6.3.5.5), encoded by glsA [b0485] or glsB [b1524] or pabB [b1812].
- L-Glutamate + H+ -> 4-Aminobutanoate + CO2 in the cytosol. Glutamate Decarboxylase (EC 4.1.1.15), encoded by gadB [b1493] or gadA [b3517].
- L-Glutamate + H2O + NAD+ <-> 2-Oxoglutarate + H+ + NADH + Ammonium in the cytosol. Glutamate dehydrogenase  NAD (EC 1.4.1.2, 1.4.1.3, 1.4.1.4), encoded by gdhA [b1761].
- L-Glutamate + H2O + NADP+ <-> 2-Oxoglutarate + H+ + NADPH + Ammonium in the cytosol. Glutamate dehydrogenase (NADP) (EC 1.4.1.13, 1.4.1.3, 1.4.1.4), encoded by gdhA [b1761] or (gltB [b3212] and gltD [b3213]).
- 2-Oxoglutarate + L-Glutamine + H+ + NADPH -> 2 L-Glutamate + NADP+ in the cytosol. Glutamate synthase (NADPH) (EC 1.4.1.13), encoded by aegA [b2468] or ygfK [b2878] or ygfT [b2887] or (gltB [b3212] and gltD [b3213]).

Genes: puuA, glnA, gadB, gadA, gdhA, gltB, gltD, glsA, glsB, pabB, ansB, aegA, ygfK, ygfT